One subsystem of Model Exported from COBRA Toolbox (hongzhonglu/yeast_GEM_multi_omics_analysis), a genome-scale metabolic model of Saccharomyces cerevisiae S288C: 11 reactions and 12 genes.

reaction | equation | compartment | EC | gene rule | PMID
3-methyl-2-oxobutanoate decarboxylase | 3-methyl-2-oxobutanoate + H+ => CO2 + isobutyraldehyde | cytoplasm | - | PDC6 [YGR087C] or PDC1 [YLR044C] or PDC5 [YLR134W] | -
aldehyde dehydrogenase (isobutyl alcohol, NAD) | H+ + isobutyraldehyde + NADH => isobutanol + NAD | cytoplasm | - | ADH5 [YBR145W] or SFA1 [YDL168W] or ADH1 [YOL086C] | -
aldehyde dehydrogenase (isobutyl alcohol, NADP) | H+ + isobutyraldehyde + NADPH => isobutanol + NADP(+) | cytoplasm | - | ADH7 [YCR105W] or ADH6 [YMR318C] | -
3-methyl-2-oxopentanoate decarboxylase | (S)-3-methyl-2-oxopentanoate + H+ => 2-methylbutanal + CO2 | cytoplasm | - | THI3 [YDL080C] or PDC6 [YGR087C] or PDC1 [YLR044C] or PDC5 [YLR134W] | -
aldehyde dehydrogenase (2-methylbutanol, NAD) | 2-methylbutanal + H+ + NADH => 2-methylbutanol + NAD | cytoplasm | - | ADH5 [YBR145W] or SFA1 [YDL168W] or ADH1 [YOL086C] | -
aldehyde dehydrogenase (2-methylbutanol, NADP) | 2-methylbutanal + H+ + NADPH => 2-methylbutanol + NADP(+) | cytoplasm | - | ADH7 [YCR105W] or YPR1 [YDR368W] or ADH6 [YMR318C] | -
aldehyde dehydrogenase (2-methylbutanol, NAD) | 2-methylbutanal + H+ + NADH => 2-methylbutanol + NAD | cytoplasm | - | ADH4 [YGL256W] or ADH3 [YMR083W] | -
aldehyde dehydrogenase (isoamyl alcohol, NAD) | 3-methylbutanal + H+ + NADH => isoamylol + NAD | cytoplasm | - | ADH5 [YBR145W] or SFA1 [YDL168W] or ADH1 [YOL086C] | -
aldehyde dehydrogenase (isoamyl alcohol, NAD) | 3-methylbutanal + H+ + NADH => isoamylol + NAD | cytoplasm | - | ADH4 [YGL256W] or ADH3 [YMR083W] | -
aldehyde dehydrogenase (isoamyl alcohol, NADP) | 3-methylbutanal + H+ + NADPH => isoamylol + NADP(+) | cytoplasm | - | ADH7 [YCR105W] or ADH6 [YMR318C] | -
aldehyde dehydrogenase (isobutyl alcohol, NAD) | H+ + isobutyraldehyde + NADH => isobutanol + NAD | cytoplasm | - | ADH4 [YGL256W] or ADH3 [YMR083W] | -

Genes: PDC6, PDC1, PDC5, THI3, ADH5, SFA1, ADH1, ADH4, ADH3, ADH7, YPR1, ADH6

Subsystem: Complex alcohol metabolism